Fatty acid metabolism - Yokenella regensburgei
KEGG pathway yre01212
Organism: Yokenella regensburgei (Prokaryotes > Bacteria > Enterobacteria > Yokenella)
Projected from a reference pathway through KEGG orthologs, so not all of it need apply to this organism.
Class: Pathway map

## Fatty acid biosynthesis, elongation (module M00083, complete in this genome)
Step 1: Acetyl-[acyl-carrier protein] + Malonyl-[acyl-carrier protein] => Acetoacetyl-[acp]. Acetyl-[acyl-carrier protein] + Malonyl-[acyl-carrier protein] <=> Acetoacetyl-[acp] + CO2 + Acyl-carrier protein (R04355, EC 2.3.1.179, 2.3.1.41). Catalysed by 3-oxoacyl-[acyl-carrier-protein] synthase I: fabB (HEC60_11030), HEC60_22575; 3-oxoacyl-[acyl-carrier-protein] synthase II: fabF (HEC60_02805), HEC60_22560.
Step 2: Acetoacetyl-[acp] => (3R)-3-Hydroxybutanoyl-[acyl-carrier protein]. (3R)-3-Hydroxybutanoyl-[acyl-carrier protein] + NADP+ <=> Acetoacetyl-[acp] + NADPH + H+ (R04533, EC 1.1.1.100). Catalysed by 3-oxoacyl-[acyl-carrier protein] reductase: HEC60_01355, fabG (HEC60_02795), fabG (HEC60_22565).
Step 3: (3R)-3-Hydroxybutanoyl-[acyl-carrier protein] => But-2-enoyl-[acyl-carrier protein]. (3R)-3-Hydroxybutanoyl-[acyl-carrier protein] <=> But-2-enoyl-[acyl-carrier protein] + H2O (R04428, EC 4.2.1.59). Catalysed by 3-hydroxyacyl-[acyl-carrier protein] dehydratase / trans-2-decenoyl-[acyl-carrier protein] isomerase: fabA (HEC60_01905); 3-hydroxyacyl-[acyl-carrier-protein] dehydratase: fabZ (HEC60_22040).
Step 4: But-2-enoyl-[acyl-carrier protein] => Butyryl-[acp]. Butyryl-[acp] + NAD+ <=> But-2-enoyl-[acyl-carrier protein] + NADH + H+ (R04429, EC 1.3.1.9). Catalysed by enoyl-[acyl-carrier protein] reductase I: fabI (HEC60_04770). Alternatively: Butyryl-[acp] + NADP+ <=> But-2-enoyl-[acyl-carrier protein] + NADPH + H+ (R04430, EC 1.3.1.10). Catalysed by enoyl-[acyl-carrier protein] reductase I: fabI.
Step 5: Butyryl-[acp] + Malonyl-[acyl-carrier protein] => 3-Oxohexanoyl-[acp]. Butyryl-[acp] + Malonyl-[acyl-carrier protein] <=> 3-Oxohexanoyl-[acp] + CO2 + Acyl-carrier protein (R04952, EC 2.3.1.179, 2.3.1.41). Catalysed by 3-oxoacyl-[acyl-carrier-protein] synthase I: fabB, HEC60_22575; 3-oxoacyl-[acyl-carrier-protein] synthase II: fabF, HEC60_22560.
Step 6: 3-Oxohexanoyl-[acp] => (3R)-3-Hydroxyhexanoyl-[acyl-carrier protein]. (3R)-3-Hydroxyhexanoyl-[acyl-carrier protein] + NADP+ <=> 3-Oxohexanoyl-[acp] + NADPH + H+ (R04953, EC 1.1.1.100). Catalysed by 3-oxoacyl-[acyl-carrier protein] reductase: HEC60_01355, fabG.
Step 7: (3R)-3-Hydroxyhexanoyl-[acyl-carrier protein] => trans-Hex-2-enoyl-[acp]. (3R)-3-Hydroxyhexanoyl-[acyl-carrier protein] <=> trans-Hex-2-enoyl-[acp] + H2O (R04954, EC 4.2.1.59). Catalysed by 3-hydroxyacyl-[acyl-carrier protein] dehydratase / trans-2-decenoyl-[acyl-carrier protein] isomerase: fabA; 3-hydroxyacyl-[acyl-carrier-protein] dehydratase: fabZ.
Step 8: trans-Hex-2-enoyl-[acp] => Hexanoyl-[acp]. Hexanoyl-[acp] + NAD+ <=> trans-Hex-2-enoyl-[acp] + NADH + H+ (R04955, EC 1.3.1.9). Catalysed by enoyl-[acyl-carrier protein] reductase I: fabI. Alternatively: Hexanoyl-[acp] + NADP+ <=> trans-Hex-2-enoyl-[acp] + NADPH + H+ (R04956, EC 1.3.1.10). Catalysed by enoyl-[acyl-carrier protein] reductase I: fabI.
Step 9: Hexanoyl-[acp] + Malonyl-[acyl-carrier protein] => 3-Oxooctanoyl-[acp]. Hexanoyl-[acp] + Malonyl-[acyl-carrier protein] <=> 3-Oxooctanoyl-[acp] + CO2 + Acyl-carrier protein (R04957, EC 2.3.1.179, 2.3.1.41). Catalysed by 3-oxoacyl-[acyl-carrier-protein] synthase I: fabB, HEC60_22575; 3-oxoacyl-[acyl-carrier-protein] synthase II: fabF, HEC60_22560.
Step 10: 3-Oxooctanoyl-[acp] => (3R)-3-Hydroxyoctanoyl-[acyl-carrier protein]. (3R)-3-Hydroxyoctanoyl-[acyl-carrier protein] + NADP+ <=> 3-Oxooctanoyl-[acp] + NADPH + H+ (R04536, EC 1.1.1.100). Catalysed by 3-oxoacyl-[acyl-carrier protein] reductase: HEC60_01355, fabG.
Step 11: (3R)-3-Hydroxyoctanoyl-[acyl-carrier protein] => trans-Oct-2-enoyl-[acp]. (3R)-3-Hydroxyoctanoyl-[acyl-carrier protein] <=> trans-Oct-2-enoyl-[acp] + H2O (R04537, EC 4.2.1.59). Catalysed by 3-hydroxyacyl-[acyl-carrier protein] dehydratase / trans-2-decenoyl-[acyl-carrier protein] isomerase: fabA; 3-hydroxyacyl-[acyl-carrier-protein] dehydratase: fabZ.
Step 12: trans-Oct-2-enoyl-[acp] => Octanoyl-[acp]. Octanoyl-[acp] + NAD+ <=> trans-Oct-2-enoyl-[acp] + NADH + H+ (R04958, EC 1.3.1.9). Catalysed by enoyl-[acyl-carrier protein] reductase I: fabI. Alternatively: Octanoyl-[acp] + NADP+ <=> trans-Oct-2-enoyl-[acp] + NADPH + H+ (R04959, EC 1.3.1.10). Catalysed by enoyl-[acyl-carrier protein] reductase I: fabI.
Step 13: Octanoyl-[acp] + Malonyl-[acyl-carrier protein] => 3-Oxodecanoyl-[acp]. Octanoyl-[acp] + Malonyl-[acyl-carrier protein] <=> 3-Oxodecanoyl-[acp] + CO2 + Acyl-carrier protein (R04960, EC 2.3.1.179, 2.3.1.41). Catalysed by 3-oxoacyl-[acyl-carrier-protein] synthase I: fabB, HEC60_22575; 3-oxoacyl-[acyl-carrier-protein] synthase II: fabF, HEC60_22560.
Step 14: 3-Oxodecanoyl-[acp] => (3R)-3-Hydroxydecanoyl-[acyl-carrier protein]. (3R)-3-Hydroxydecanoyl-[acyl-carrier protein] + NADP+ <=> 3-Oxodecanoyl-[acp] + NADPH (R04534, EC 1.1.1.100). Catalysed by 3-oxoacyl-[acyl-carrier protein] reductase: HEC60_01355, fabG.
Step 15: (3R)-3-Hydroxydecanoyl-[acyl-carrier protein] => trans-Dec-2-enoyl-[acp]. (3R)-3-Hydroxydecanoyl-[acyl-carrier protein] <=> trans-Dec-2-enoyl-[acp] + H2O (R04535, EC 4.2.1.59). Catalysed by 3-hydroxyacyl-[acyl-carrier protein] dehydratase / trans-2-decenoyl-[acyl-carrier protein] isomerase: fabA; 3-hydroxyacyl-[acyl-carrier-protein] dehydratase: fabZ.
Step 16: trans-Dec-2-enoyl-[acp] => Decanoyl-[acp]. Decanoyl-[acp] + NAD+ <=> trans-Dec-2-enoyl-[acp] + NADH + H+ (R04961, EC 1.3.1.9). Catalysed by enoyl-[acyl-carrier protein] reductase I: fabI. Alternatively: Decanoyl-[acp] + NADP+ <=> trans-Dec-2-enoyl-[acp] + NADPH + H+ (R04962, EC 1.3.1.10). Catalysed by enoyl-[acyl-carrier protein] reductase I: fabI.
Step 17: Decanoyl-[acp] + Malonyl-[acyl-carrier protein] => 3-Oxododecanoyl-[acp]. Decanoyl-[acp] + Malonyl-[acyl-carrier protein] <=> 3-Oxododecanoyl-[acp] + CO2 + Acyl-carrier protein (R04963, EC 2.3.1.179, 2.3.1.41). Catalysed by 3-oxoacyl-[acyl-carrier-protein] synthase I: fabB, HEC60_22575; 3-oxoacyl-[acyl-carrier-protein] synthase II: fabF, HEC60_22560.
Step 18: 3-Oxododecanoyl-[acp] => (3R)-3-Hydroxydodecanoyl-[acyl-carrier protein]. (3R)-3-Hydroxydodecanoyl-[acyl-carrier protein] + NADP+ <=> 3-Oxododecanoyl-[acp] + NADPH + H+ (R04964, EC 1.1.1.100). Catalysed by 3-oxoacyl-[acyl-carrier protein] reductase: HEC60_01355, fabG.
Step 19: (3R)-3-Hydroxydodecanoyl-[acyl-carrier protein] => trans-Dodec-2-enoyl-[acp]. (3R)-3-Hydroxydodecanoyl-[acyl-carrier protein] <=> trans-Dodec-2-enoyl-[acp] + H2O (R04965, EC 4.2.1.59). Catalysed by 3-hydroxyacyl-[acyl-carrier protein] dehydratase / trans-2-decenoyl-[acyl-carrier protein] isomerase: fabA; 3-hydroxyacyl-[acyl-carrier-protein] dehydratase: fabZ.
Step 20: trans-Dodec-2-enoyl-[acp] => Dodecanoyl-[acyl-carrier protein]. Dodecanoyl-[acyl-carrier protein] + NAD+ <=> trans-Dodec-2-enoyl-[acp] + NADH + H+ (R04724, EC 1.3.1.9). Catalysed by enoyl-[acyl-carrier protein] reductase I: fabI. Alternatively: Dodecanoyl-[acyl-carrier protein] + NADP+ <=> trans-Dodec-2-enoyl-[acp] + NADPH + H+ (R04725, EC 1.3.1.10). Catalysed by enoyl-[acyl-carrier protein] reductase I: fabI.
Step 21: Dodecanoyl-[acyl-carrier protein] + Malonyl-[acyl-carrier protein] => 3-Oxotetradecanoyl-[acp]. Dodecanoyl-[acyl-carrier protein] + Malonyl-[acyl-carrier protein] <=> 3-Oxotetradecanoyl-[acp] + CO2 + Acyl-carrier protein (R04726, EC 2.3.1.179, 2.3.1.41). Catalysed by 3-oxoacyl-[acyl-carrier-protein] synthase I: fabB, HEC60_22575; 3-oxoacyl-[acyl-carrier-protein] synthase II: fabF, HEC60_22560.
Step 22: 3-Oxotetradecanoyl-[acp] => (3R)-3-Hydroxytetradecanoyl-[acyl-carrier protein]. (3R)-3-Hydroxytetradecanoyl-[acyl-carrier protein] + NADP+ <=> 3-Oxotetradecanoyl-[acp] + NADPH + H+ (R04566, EC 1.1.1.100). Catalysed by 3-oxoacyl-[acyl-carrier protein] reductase: HEC60_01355, fabG.
Step 23: (3R)-3-Hydroxytetradecanoyl-[acyl-carrier protein] => trans-Tetradec-2-enoyl-[acp]. (3R)-3-Hydroxytetradecanoyl-[acyl-carrier protein] <=> trans-Tetradec-2-enoyl-[acp] + H2O (R04568, EC 4.2.1.59). Catalysed by 3-hydroxyacyl-[acyl-carrier protein] dehydratase / trans-2-decenoyl-[acyl-carrier protein] isomerase: fabA; 3-hydroxyacyl-[acyl-carrier-protein] dehydratase: fabZ.
Step 24: trans-Tetradec-2-enoyl-[acp] => Tetradecanoyl-[acp]. Tetradecanoyl-[acp] + NAD+ <=> trans-Tetradec-2-enoyl-[acp] + NADH + H+ (R04966, EC 1.3.1.9). Catalysed by enoyl-[acyl-carrier protein] reductase I: fabI. Alternatively: Tetradecanoyl-[acp] + NADP+ <=> trans-Tetradec-2-enoyl-[acp] + NADPH + H+ (R04967, EC 1.3.1.10). Catalysed by enoyl-[acyl-carrier protein] reductase I: fabI.
Step 25: Tetradecanoyl-[acp] + Malonyl-[acyl-carrier protein] => 3-Oxohexadecanoyl-[acp]. Tetradecanoyl-[acp] + Malonyl-[acyl-carrier protein] <=> 3-Oxohexadecanoyl-[acp] + CO2 + Acyl-carrier protein (R04968, EC 2.3.1.179, 2.3.1.41). Catalysed by 3-oxoacyl-[acyl-carrier-protein] synthase I: fabB, HEC60_22575; 3-oxoacyl-[acyl-carrier-protein] synthase II: fabF, HEC60_22560.
Step 26: 3-Oxohexadecanoyl-[acp] => (3R)-3-Hydroxypalmitoyl-[acyl-carrier protein]. (3R)-3-Hydroxypalmitoyl-[acyl-carrier protein] + NADP+ <=> 3-Oxohexadecanoyl-[acp] + NADPH + H+ (R04543, EC 1.1.1.100). Catalysed by 3-oxoacyl-[acyl-carrier protein] reductase: HEC60_01355, fabG.
Step 27: (3R)-3-Hydroxypalmitoyl-[acyl-carrier protein] => trans-Hexadec-2-enoyl-[acp]. (3R)-3-Hydroxypalmitoyl-[acyl-carrier protein] <=> trans-Hexadec-2-enoyl-[acp] + H2O (R04544, EC 4.2.1.59). Catalysed by 3-hydroxyacyl-[acyl-carrier protein] dehydratase / trans-2-decenoyl-[acyl-carrier protein] isomerase: fabA; 3-hydroxyacyl-[acyl-carrier-protein] dehydratase: fabZ.
Step 28: trans-Hexadec-2-enoyl-[acp] => Hexadecanoyl-[acp]. Hexadecanoyl-[acp] + NAD+ <=> trans-Hexadec-2-enoyl-[acp] + NADH + H+ (R04969, EC 1.3.1.9). Catalysed by enoyl-[acyl-carrier protein] reductase I: fabI. Alternatively: Hexadecanoyl-[acp] + NADP+ <=> trans-Hexadec-2-enoyl-[acp] + NADPH + H+ (R04970, EC 1.3.1.10). Catalysed by enoyl-[acyl-carrier protein] reductase I: fabI.

## beta-Oxidation (module M00087, complete in this genome)
Step 1: Palmitoyl-CoA => trans-Hexadec-2-enoyl-CoA. Palmitoyl-CoA + FAD <=> trans-Hexadec-2-enoyl-CoA + FADH2 (R01279, EC 1.3.99.-). Catalysed by acyl-CoA dehydrogenase: HEC60_22260.
Step 2: trans-Hexadec-2-enoyl-CoA <=> (S)-3-Hydroxyhexadecanoyl-CoA. (S)-3-Hydroxyhexadecanoyl-CoA <=> trans-Hexadec-2-enoyl-CoA + H2O (R04738, EC 4.2.1.17). Catalysed by enoyl-CoA hydratase: HEC60_05165; 3-hydroxyacyl-CoA dehydrogenase / enoyl-CoA hydratase / 3-hydroxybutyryl-CoA epimerase: fadJ (HEC60_11105); 3-hydroxyacyl-CoA dehydrogenase / enoyl-CoA hydratase / 3-hydroxybutyryl-CoA epimerase / enoyl-CoA isomerase: fadB (HEC60_18955).
Step 3: (S)-3-Hydroxyhexadecanoyl-CoA <=> 3-Oxopalmitoyl-CoA. (S)-3-Hydroxyhexadecanoyl-CoA + NAD+ <=> 3-Oxopalmitoyl-CoA + NADH + H+ (R04737, EC 1.1.1.35). Catalysed by 3-hydroxyacyl-CoA dehydrogenase / enoyl-CoA hydratase / 3-hydroxybutyryl-CoA epimerase: fadJ; 3-hydroxyacyl-CoA dehydrogenase / enoyl-CoA hydratase / 3-hydroxybutyryl-CoA epimerase / enoyl-CoA isomerase: fadB.
Step 4: 3-Oxopalmitoyl-CoA <=> Tetradecanoyl-CoA + Acetyl-CoA. Tetradecanoyl-CoA + Acetyl-CoA <=> CoA + 3-Oxopalmitoyl-CoA (R03991, EC 2.3.1.16). Catalysed by acetyl-CoA acyltransferase: fadI (HEC60_11110), fadA (HEC60_18950).
Step 5: Tetradecanoyl-CoA => trans-Tetradec-2-enoyl-CoA. Tetradecanoyl-CoA + FAD <=> trans-Tetradec-2-enoyl-CoA + FADH2 (R03990, EC 1.3.99.-). Catalysed by acyl-CoA dehydrogenase: HEC60_22260.
Step 6: trans-Tetradec-2-enoyl-CoA <=> (S)-3-Hydroxytetradecanoyl-CoA. (S)-3-Hydroxytetradecanoyl-CoA <=> trans-Tetradec-2-enoyl-CoA + H2O (R04740, EC 4.2.1.17). Catalysed by enoyl-CoA hydratase: HEC60_05165; 3-hydroxyacyl-CoA dehydrogenase / enoyl-CoA hydratase / 3-hydroxybutyryl-CoA epimerase: fadJ; 3-hydroxyacyl-CoA dehydrogenase / enoyl-CoA hydratase / 3-hydroxybutyryl-CoA epimerase / enoyl-CoA isomerase: fadB.
Step 7: (S)-3-Hydroxytetradecanoyl-CoA <=> 3-Oxotetradecanoyl-CoA. (S)-3-Hydroxytetradecanoyl-CoA + NAD+ <=> 3-Oxotetradecanoyl-CoA + NADH (R04739, EC 1.1.1.35). Catalysed by 3-hydroxyacyl-CoA dehydrogenase / enoyl-CoA hydratase / 3-hydroxybutyryl-CoA epimerase: fadJ; 3-hydroxyacyl-CoA dehydrogenase / enoyl-CoA hydratase / 3-hydroxybutyryl-CoA epimerase / enoyl-CoA isomerase: fadB.
Step 8: 3-Oxotetradecanoyl-CoA <=> Lauroyl-CoA + Acetyl-CoA. Lauroyl-CoA + Acetyl-CoA <=> CoA + 3-Oxotetradecanoyl-CoA (R03858, EC 2.3.1.16). Catalysed by acetyl-CoA acyltransferase: fadI, fadA.
Step 9: Lauroyl-CoA => 2-trans-Dodecenoyl-CoA. Lauroyl-CoA + FAD <=> 2-trans-Dodecenoyl-CoA + FADH2 (R03857, EC 1.3.99.-). Catalysed by acyl-CoA dehydrogenase: HEC60_22260.
Step 10: 2-trans-Dodecenoyl-CoA <=> (S)-3-Hydroxydodecanoyl-CoA. (S)-3-Hydroxydodecanoyl-CoA <=> 2-trans-Dodecenoyl-CoA + H2O (R04170, EC 4.2.1.17). Catalysed by enoyl-CoA hydratase: HEC60_05165; 3-hydroxyacyl-CoA dehydrogenase / enoyl-CoA hydratase / 3-hydroxybutyryl-CoA epimerase: fadJ; 3-hydroxyacyl-CoA dehydrogenase / enoyl-CoA hydratase / 3-hydroxybutyryl-CoA epimerase / enoyl-CoA isomerase: fadB.
Step 11: (S)-3-Hydroxydodecanoyl-CoA <=> 3-Oxododecanoyl-CoA. (S)-3-Hydroxydodecanoyl-CoA + NAD+ <=> 3-Oxododecanoyl-CoA + NADH + H+ (R04741, EC 1.1.1.35). Catalysed by 3-hydroxyacyl-CoA dehydrogenase / enoyl-CoA hydratase / 3-hydroxybutyryl-CoA epimerase: fadJ; 3-hydroxyacyl-CoA dehydrogenase / enoyl-CoA hydratase / 3-hydroxybutyryl-CoA epimerase / enoyl-CoA isomerase: fadB.
Step 12: 3-Oxododecanoyl-CoA <=> Decanoyl-CoA + Acetyl-CoA. Decanoyl-CoA + Acetyl-CoA <=> CoA + 3-Oxododecanoyl-CoA (R04742, EC 2.3.1.16). Catalysed by acetyl-CoA acyltransferase: fadI, fadA.
Step 13: Decanoyl-CoA => trans-Dec-2-enoyl-CoA. Decanoyl-CoA + FAD <=> trans-Dec-2-enoyl-CoA + FADH2 (R04754, EC 1.3.99.-). Catalysed by acyl-CoA dehydrogenase: HEC60_22260.
Step 14: trans-Dec-2-enoyl-CoA <=> (S)-Hydroxydecanoyl-CoA. (S)-Hydroxydecanoyl-CoA <=> trans-Dec-2-enoyl-CoA + H2O (R04744, EC 4.2.1.17). Catalysed by enoyl-CoA hydratase: HEC60_05165; 3-hydroxyacyl-CoA dehydrogenase / enoyl-CoA hydratase / 3-hydroxybutyryl-CoA epimerase: fadJ; 3-hydroxyacyl-CoA dehydrogenase / enoyl-CoA hydratase / 3-hydroxybutyryl-CoA epimerase / enoyl-CoA isomerase: fadB.
Step 15: (S)-Hydroxydecanoyl-CoA <=> 3-Oxodecanoyl-CoA. Reaction R04743. No gene is listed for this step.
Step 16: 3-Oxodecanoyl-CoA <=> Octanoyl-CoA + Acetyl-CoA. Octanoyl-CoA + Acetyl-CoA <=> CoA + 3-Oxodecanoyl-CoA (R03778, EC 2.3.1.16). Catalysed by acetyl-CoA acyltransferase: fadI, fadA.
Step 17: Octanoyl-CoA => trans-Oct-2-enoyl-CoA. Octanoyl-CoA + FAD <=> trans-Oct-2-enoyl-CoA + FADH2 (R03777, EC 1.3.99.-). Catalysed by acyl-CoA dehydrogenase: HEC60_22260.
Step 18: trans-Oct-2-enoyl-CoA <=> (S)-3-Hydroxyoctanoyl-CoA. (S)-3-Hydroxyoctanoyl-CoA <=> trans-Oct-2-enoyl-CoA + H2O (R04746, EC 4.2.1.17). Catalysed by enoyl-CoA hydratase: HEC60_05165; 3-hydroxyacyl-CoA dehydrogenase / enoyl-CoA hydratase / 3-hydroxybutyryl-CoA epimerase: fadJ; 3-hydroxyacyl-CoA dehydrogenase / enoyl-CoA hydratase / 3-hydroxybutyryl-CoA epimerase / enoyl-CoA isomerase: fadB.
Step 19: (S)-3-Hydroxyoctanoyl-CoA <=> 3-Oxooctanoyl-CoA. (S)-3-Hydroxyoctanoyl-CoA + NAD+ <=> 3-Oxooctanoyl-CoA + NADH + H+ (R04745, EC 1.1.1.35). Catalysed by 3-hydroxyacyl-CoA dehydrogenase / enoyl-CoA hydratase / 3-hydroxybutyryl-CoA epimerase: fadJ; 3-hydroxyacyl-CoA dehydrogenase / enoyl-CoA hydratase / 3-hydroxybutyryl-CoA epimerase / enoyl-CoA isomerase: fadB.
Step 20: 3-Oxooctanoyl-CoA <=> Hexanoyl-CoA + Acetyl-CoA. Hexanoyl-CoA + Acetyl-CoA <=> CoA + 3-Oxooctanoyl-CoA (R04747, EC 2.3.1.16). Catalysed by acetyl-CoA acyltransferase: fadI, fadA.
Step 21: Hexanoyl-CoA => trans-Hex-2-enoyl-CoA. Hexanoyl-CoA + FAD <=> trans-Hex-2-enoyl-CoA + FADH2 (R04751, EC 1.3.99.-). Catalysed by acyl-CoA dehydrogenase: HEC60_22260.
Step 22: trans-Hex-2-enoyl-CoA <=> (S)-Hydroxyhexanoyl-CoA. (S)-Hydroxyhexanoyl-CoA <=> trans-Hex-2-enoyl-CoA + H2O (R04749, EC 4.2.1.17). Catalysed by enoyl-CoA hydratase: HEC60_05165; 3-hydroxyacyl-CoA dehydrogenase / enoyl-CoA hydratase / 3-hydroxybutyryl-CoA epimerase: fadJ; 3-hydroxyacyl-CoA dehydrogenase / enoyl-CoA hydratase / 3-hydroxybutyryl-CoA epimerase / enoyl-CoA isomerase: fadB.
Step 23: (S)-Hydroxyhexanoyl-CoA <=> 3-Oxohexanoyl-CoA. (S)-Hydroxyhexanoyl-CoA + NAD+ <=> 3-Oxohexanoyl-CoA + NADH + H+ (R04748, EC 1.1.1.35). Catalysed by 3-hydroxyacyl-CoA dehydrogenase / enoyl-CoA hydratase / 3-hydroxybutyryl-CoA epimerase: fadJ; 3-hydroxyacyl-CoA dehydrogenase / enoyl-CoA hydratase / 3-hydroxybutyryl-CoA epimerase / enoyl-CoA isomerase: fadB.
Step 24: 3-Oxohexanoyl-CoA <=> Butanoyl-CoA + Acetyl-CoA. Acetyl-CoA + Butanoyl-CoA <=> CoA + 3-Oxohexanoyl-CoA (R01177, EC 2.3.1.16, 2.3.1.9). Catalysed by acetyl-CoA C-acetyltransferase: HEC60_13825; acetyl-CoA acyltransferase: fadI, fadA.
Step 25: Butanoyl-CoA <=> Crotonoyl-CoA. Butanoyl-CoA + FAD <=> FADH2 + Crotonoyl-CoA (R01175, EC 1.3.99.-). Catalysed by acyl-CoA dehydrogenase: HEC60_22260.
Step 26: Crotonoyl-CoA <=> (S)-3-Hydroxybutanoyl-CoA. (S)-3-Hydroxybutanoyl-CoA <=> Crotonoyl-CoA + H2O (R03026, EC 4.2.1.17). Catalysed by enoyl-CoA hydratase: HEC60_05165; 3-hydroxyacyl-CoA dehydrogenase / enoyl-CoA hydratase / 3-hydroxybutyryl-CoA epimerase: fadJ; 3-hydroxyacyl-CoA dehydrogenase / enoyl-CoA hydratase / 3-hydroxybutyryl-CoA epimerase / enoyl-CoA isomerase: fadB.
Step 27: (S)-3-Hydroxybutanoyl-CoA <=> Acetoacetyl-CoA. (S)-3-Hydroxybutanoyl-CoA + NAD+ <=> Acetoacetyl-CoA + NADH + H+ (R01975, EC 1.1.1.35). Catalysed by 3-hydroxyacyl-CoA dehydrogenase / enoyl-CoA hydratase / 3-hydroxybutyryl-CoA epimerase: fadJ; 3-hydroxyacyl-CoA dehydrogenase / enoyl-CoA hydratase / 3-hydroxybutyryl-CoA epimerase / enoyl-CoA isomerase: fadB.
Step 28: Acetoacetyl-CoA <=> Acetyl-CoA. 2 Acetyl-CoA <=> CoA + Acetoacetyl-CoA (R00238, EC 2.3.1.16, 2.3.1.9). Catalysed by acetyl-CoA C-acetyltransferase: HEC60_13825; acetyl-CoA acyltransferase: fadI, fadA.

## Fatty acid biosynthesis, initiation (module M00082, complete in this genome)
Step 1: Acetyl-CoA => Malonyl-CoA. ATP + Acetyl-CoA + HCO3- <=> ADP + Orthophosphate + Malonyl-CoA (R00742, EC 6.4.1.2). Catalysed by acetyl-CoA carboxylase, biotin carboxylase subunit: accC (HEC60_15770); acetyl-CoA carboxylase carboxyl transferase subunit alpha: accA (HEC60_22065); acetyl-CoA carboxylase carboxyl transferase subunit beta: accD (HEC60_10995); acetyl-CoA carboxylase biotin carboxyl carrier protein: accB (HEC60_15765).
Step 2: Malonyl-CoA => Malonyl-[acyl-carrier protein]. Malonyl-CoA + Acyl-carrier protein <=> CoA + Malonyl-[acyl-carrier protein] (R01626, EC 2.3.1.39). Catalysed by [acyl-carrier-protein] S-malonyltransferase: fabD (HEC60_02790).
Step 3: From the substrate of step 1: Acetyl-CoA => Acetyl-[acyl-carrier protein]. Reaction R01624. No gene is listed for this step.
Step 4: Acetyl-[acyl-carrier protein] + Malonyl-[acyl-carrier protein] => Acetoacetyl-[acp]. Reaction R04355 (fabB, HEC60_22575, fabF, HEC60_22560), as in step 1 of module M00083.
* Alternative to steps 3-4: Acetyl-CoA + Malonyl-[acyl-carrier protein] => Acetoacetyl-[acp]. Acetyl-CoA + Malonyl-[acyl-carrier protein] <=> Acetoacetyl-[acp] + CoA + CO2 (R10707, EC 2.3.1.180). Catalysed by 3-oxoacyl-[acyl-carrier-protein] synthase III: HEC60_02785.

## Further reactions
* Hexadecanoic acid => Palmitoyl-CoA. ATP + Hexadecanoic acid + CoA <=> AMP + Palmitoyl-CoA + Diphosphate (R01280, EC 6.2.1.3). Catalysed by long-chain-fatty-acid---CoA ligase: fadD (HEC60_04575).
* Hexadecanoyl-[acp] => 3-Oxostearoyl-[acp]. Hexadecanoyl-[acp] + Malonyl-[acyl-carrier protein] <=> 3-Oxostearoyl-[acp] + Acyl-carrier protein + CO2 (R07762, EC 2.3.1.179, 2.3.1.41). Catalysed by 3-oxoacyl-[acyl-carrier-protein] synthase I: fabB, HEC60_22575; 3-oxoacyl-[acyl-carrier-protein] synthase II: fabF, HEC60_22560.
* 3-Oxostearoyl-[acp] => (3R)-3-Hydroxyoctadecanoyl-[acyl-carrier protein]. 3-Oxostearoyl-[acp] + NADPH + H+ <=> (3R)-3-Hydroxyoctadecanoyl-[acyl-carrier protein] + NADP+ (R07763, EC 1.1.1.100). Catalysed by 3-oxoacyl-[acyl-carrier protein] reductase: HEC60_01355, fabG.
* (3R)-3-Hydroxyoctadecanoyl-[acyl-carrier protein] => (2E)-Octadecenoyl-[acp]. (3R)-3-Hydroxyoctadecanoyl-[acyl-carrier protein] <=> (2E)-Octadecenoyl-[acp] + H2O (R07764, EC 2.3.1.-, 4.2.1.-). Catalysed by 3-hydroxyacyl-[acyl-carrier-protein] dehydratase: fabZ.
* (2E)-Octadecenoyl-[acp] => Octadecanoyl-[acyl-carrier protein]. (2E)-Octadecenoyl-[acp] + NADH + H+ <=> Octadecanoyl-[acyl-carrier protein] + NAD+ (R07765, EC 1.3.1.9). Catalysed by enoyl-[acyl-carrier protein] reductase I: fabI.

## Modules complete in this genome
* beta-Oxidation, acyl-CoA synthesis (M00086)
* Fatty acid biosynthesis, initiation (M00082)
* Fatty acid biosynthesis, elongation (M00083)
* beta-Oxidation (M00087)
